# Microbial metabolism in diverse environments - Halalkalibacter krulwichiae (part 2 of 2)
KEGG pathway bkw01120
Organism: Halalkalibacter krulwichiae (Prokaryotes > Bacteria > Bacilli > Halalkalibacter)
Derived from the reference map by orthology, which does not show that the pathway is active here.

Further reactions:
Pyruvate <=> Phosphoenolpyruvate. ATP + Pyruvate <=> ADP + Phosphoenolpyruvate (R00200, EC 2.7.1.40). Catalysed by pyruvate kinase: pyk (BkAM31D_18675).
Pyruvate <=> Acetyl-CoA. Pyruvate + CoA + NAD+ <=> Acetyl-CoA + CO2 + NADH + H+ (R00209, EC 1.2.1.104). Catalysed by pyruvate dehydrogenase E1 component subunit alpha: pdhA (BkAM31D_15665); pyruvate dehydrogenase E1 component subunit beta: pdhB (BkAM31D_15660); dihydrolipoyl dehydrogenase: lpd (BkAM31D_07550), pdhD_1 (BkAM31D_15650), pdhD_2 (BkAM31D_16795); pyruvate dehydrogenase E2 component (dihydrolipoyllysine-residue acetyltransferase): pdhC_1 (BkAM31D_07545), pdhC_2 (BkAM31D_15655).
Pyruvate <=> Acetyl-CoA. Acetyl-CoA + Formate <=> CoA + Pyruvate (R00212, EC 2.3.1.54). Catalysed by formate C-acetyltransferase: pflB (BkAM31D_11985).
(S)-3-Hydroxybutanoyl-CoA <=> Acetoacetyl-CoA. (S)-3-Hydroxybutanoyl-CoA + NADP+ <=> Acetoacetyl-CoA + NADPH + H+ (R01976, EC 1.1.1.157). Catalysed by 3-hydroxybutyryl-CoA dehydrogenase: mmgB_1, paaH, mmgB_2, mmgB_4, mmgB_5.
3-Methyl-cis,cis-hexadienedioate <=> 3-Methylmuconolactone (R09229, EC 5.5.1.1). Catalysed by muconate cycloisomerase: catB.
L-Glutamate <=> L-Glutamine. 2 L-Glutamate + NADP+ <=> L-Glutamine + 2-Oxoglutarate + NADPH + H+ (R00114, EC 1.4.1.13). Catalysed by glutamate synthase (NADPH) small chain: gltB.
L-Glutamate <=> 2-Oxoglutarate. L-Glutamate + NAD+ + H2O <=> 2-Oxoglutarate + Ammonia + NADH + H+ (R00243, EC 1.4.1.2, 1.4.1.3). Catalysed by glutamate dehydrogenase: rocG_1 (BkAM31D_09300), gudB (BkAM31D_10820), rocG_2 (BkAM31D_24850); glutamate dehydrogenase (NAD(P)+): gdhA_1.
2-Oxoglutarate <=> Succinyl-CoA. 2-Oxoglutarate + CoA + NAD+ <=> Succinyl-CoA + CO2 + NADH + H+ (R08549, EC 1.2.1.105). Catalysed by 2-oxoglutarate dehydrogenase E1 component: odhA (BkAM31D_13340); dihydrolipoyl dehydrogenase: lpd, pdhD_1, pdhD_2; 2-oxoglutarate dehydrogenase E2 component (dihydrolipoamide succinyltransferase): odhB (BkAM31D_13335).
L-Glutamyl-tRNA(Glu) <=> (S)-4-Amino-5-oxopentanoate. L-Glutamyl-tRNA(Glu) + NADPH + H+ <=> (S)-4-Amino-5-oxopentanoate + tRNA(Glu) + NADP+ (R04109, EC 1.2.1.70). Catalysed by glutamyl-tRNA reductase: hemA (BkAM31D_18210).
(S)-4-Amino-5-oxopentanoate <=> 5-Aminolevulinate. 5-Aminolevulinate <=> (S)-4-Amino-5-oxopentanoate (R02272, EC 5.4.3.8). Catalysed by glutamate-1-semialdehyde 2,1-aminomutase: hemL1 (BkAM31D_03660), hemL2 (BkAM31D_18185).
5-Aminolevulinate <=> Porphobilinogen. 2 5-Aminolevulinate <=> Porphobilinogen + 2 H2O (R00036, EC 4.2.1.24). Catalysed by porphobilinogen synthase: hemB (BkAM31D_18190).
Porphobilinogen <=> Hydroxymethylbilane. 4 Porphobilinogen + H2O <=> Hydroxymethylbilane + 4 Ammonia (R00084, EC 2.5.1.61). Catalysed by hydroxymethylbilane synthase: hemC (BkAM31D_18200).
Hydroxymethylbilane <=> Uroporphyrinogen III. Hydroxymethylbilane <=> Uroporphyrinogen III + H2O (R03165, EC 4.2.1.75). Catalysed by uroporphyrinogen-III synthase: BkAM31D_01185, hemD (BkAM31D_18195); uroporphyrinogen III methyltransferase / synthase: nasF_1 (BkAM31D_01145), nasF_2 (BkAM31D_06040).
Uroporphyrinogen III <=> Precorrin 2. 2 S-Adenosyl-L-methionine + Uroporphyrinogen III <=> 2 S-Adenosyl-L-homocysteine + Precorrin 2 (R03194, EC 2.1.1.107). Catalysed by uroporphyrin-III C-methyltransferase: sumT (BkAM31D_09090); uroporphyrinogen III methyltransferase / synthase: nasF_1, nasF_2.
Isocitrate <=> Glyoxylate. Isocitrate <=> Succinate + Glyoxylate (R00479, EC 4.1.3.1). Catalysed by isocitrate/methylisocitrate lyase: aceA.
3-Phospho-D-glycerate <=> 3-Phosphonooxypyruvate. 3-Phospho-D-glycerate + NAD+ <=> 3-Phosphonooxypyruvate + NADH + H+ (R01513, EC 1.1.1.95). Catalysed by D-3-phosphoglycerate dehydrogenase / 2-oxoglutarate reductase: serA_2 (BkAM31D_25050).
Glycerone phosphate <=> Methylglyoxal. Glycerone phosphate <=> Methylglyoxal + Orthophosphate (R01016, EC 4.2.3.3). Catalysed by methylglyoxal synthase: mgsA (BkAM31D_11125).
D-Ribose 5-phosphate <=> 5-Phospho-alpha-D-ribose 1-diphosphate. ATP + D-Ribose 5-phosphate <=> AMP + 5-Phospho-alpha-D-ribose 1-diphosphate (R01049, EC 2.7.6.1). Catalysed by ribose-phosphate pyrophosphokinase: prs (BkAM31D_00325).
D-Lysine <=> 6-Amino-2-oxohexanoate. D-Lysine + 2-Oxo acid <=> 6-Amino-2-oxohexanoate + D-Amino acid (R02851, EC 2.6.1.21). Catalysed by D-alanine transaminase: dat_2 (BkAM31D_17000).
L-Serine <=> O-Acetyl-L-serine. L-Serine + Acetyl-CoA <=> O-Acetyl-L-serine + CoA (R00586, EC 2.3.1.30). Catalysed by serine O-acetyltransferase: cysE (BkAM31D_00610).
Hydrogen sulfide + O-Acetyl-L-serine <=> Acetate + L-Cysteine. O-Acetyl-L-serine + Hydrogen sulfide <=> L-Cysteine + Acetate (R00897, EC 2.5.1.47). Catalysed by cysteine synthase: cysK_1 (BkAM31D_00460), cysK_2 (BkAM31D_19095).
L-Serine <=> 5,10-Methylenetetrahydromethanopterin. L-Serine + 5,6,7,8-Tetrahydromethanopterin <=> 5,10-Methylenetetrahydromethanopterin + Glycine + H2O (R09099, EC 2.1.2.1). Catalysed by glycine hydroxymethyltransferase: glyA.
2-Phospho-D-glycerate <=> 3-Phospho-D-glycerate (R01518, EC 5.4.2.12). Catalysed by 2,3-bisphosphoglycerate-independent phosphoglycerate mutase: gpmI (BkAM31D_20495).
alpha-D-Glucose 6-phosphate <=> beta-D-Fructose 6-phosphate (R02740, EC 5.3.1.9). Catalysed by glucose-6-phosphate isomerase: pgiB, pgi.
2,5-Dihydroxybenzoate <=> Maleylpyruvate. 2,5-Dihydroxybenzoate + Oxygen <=> Maleylpyruvate (R02656, EC 1.13.11.4). Catalysed by gentisate 1,2-dioxygenase: nagI_4 (BkAM31D_23550).
3-Fumarylpyruvate <=> Fumarate + Pyruvate. 3-Fumarylpyruvate + H2O <=> Fumarate + Pyruvate (R01085, EC 3.7.1.5). Catalysed by acylpyruvate hydrolase: BkAM31D_03915, BkAM31D_08525.
4-Hydroxybenzoate <=> Phenol. 4-Hydroxybenzoate <=> Phenol + CO2 (R01238, EC 4.1.1.61). Catalysed by flavin prenyltransferase: BkAM31D_10970.
4-Hydroxybenzoate <=> 4-Hydroxybenzoyl-CoA. 4-Hydroxybenzoyl-CoA + H2O <=> 4-Hydroxybenzoate + CoA (R01301, EC 3.1.2.23). Catalysed by 4-hydroxybenzoyl-CoA thioesterase: BkAM31D_23375.
3-Hydroxybenzoate <=> 2,5-Dihydroxybenzoate. 3-Hydroxybenzoate + Oxygen + NADH + H+ <=> 2,5-Dihydroxybenzoate + NAD+ + H2O (R02589, EC 1.14.13.24). Catalysed by 3-hydroxybenzoate 6-monooxygenase: mhbM (BkAM31D_03935), xlnD_2 (BkAM31D_23545).
2,3-Dihydroxytoluene <=> 2-Hydroxy-6-keto-2,4-heptadienoate. 2,3-Dihydroxytoluene + Oxygen <=> 2-Hydroxy-6-keto-2,4-heptadienoate (R04089, EC 1.13.11.2). Catalysed by catechol 2,3-dioxygenase: catE.
S-(Hydroxymethyl)glutathione <=> S-Formylglutathione. S-(Hydroxymethyl)glutathione + NAD+ <=> S-Formylglutathione + NADH + H+ (R06983, EC 1.1.1.284). Catalysed by S-(hydroxymethyl)glutathione dehydrogenase / alcohol dehydrogenase: fdm (BkAM31D_07320), fdhA_1 (BkAM31D_07355), fdhA_2 (BkAM31D_11910), fdhA_3 (BkAM31D_16215), frmA (BkAM31D_23195).
S-Formylglutathione <=> Formate. S-Formylglutathione + H2O <=> Formate + Glutathione (R00527, EC 3.1.2.12). Catalysed by S-formylglutathione hydrolase: BkAM31D_23190.
D-Gluconic acid <=> 6-Phospho-D-gluconate. ATP + D-Gluconic acid <=> ADP + 6-Phospho-D-gluconate (R01737, EC 2.7.1.12). Catalysed by gluconokinase: xylB_1 (BkAM31D_16125).
D-Gluconic acid <=> 2-Keto-D-gluconic acid. D-Gluconic acid + NADP+ <=> 2-Keto-D-gluconic acid + NADPH + H+ (R01739, EC 1.1.1.215). Catalysed by glyoxylate/hydroxypyruvate/2-ketogluconate reductase: ghrB_4.
2-Dehydro-3-deoxy-D-gluconate <=> (4S)-4,6-Dihydroxy-2,5-dioxohexanoate. 2-Dehydro-3-deoxy-D-gluconate + NAD+ <=> (4S)-4,6-Dihydroxy-2,5-dioxohexanoate + NADH + H+ (R01542, EC 1.1.1.127). Catalysed by 2-dehydro-3-deoxy-D-gluconate 5-dehydrogenase: kduD_1 (BkAM31D_06460).
L-Aspartate 4-semialdehyde <=> (2S,4S)-4-Hydroxy-2,3,4,5-tetrahydrodipicolinate. L-Aspartate 4-semialdehyde + Pyruvate <=> (2S,4S)-4-Hydroxy-2,3,4,5-tetrahydrodipicolinate + H2O (R10147, EC 4.3.3.7). Catalysed by 4-hydroxy-tetrahydrodipicolinate synthase: dapA_1 (BkAM31D_11455), dapA_2 (BkAM31D_14490).
5-Hydroxyectoine <=> (2S,3S)-2-Acetamido-3-hydroxy-4-aminobutyrate. 5-Hydroxyectoine + H2O <=> (2S,3S)-2-Acetamido-3-hydroxy-4-aminobutyrate (R13638, EC 3.5.4.44). Catalysed by ectoine hydrolase: BkAM31D_11445.
3-Hydroxypimeloyl-CoA <=> 3-Oxopimeloyl-CoA. 3-Hydroxypimeloyl-CoA + NAD+ <=> 3-Oxopimeloyl-CoA + NADH + H+ (R05305, EC 1.1.1.35). Catalysed by 3-hydroxyacyl-CoA dehydrogenase: fadN.
3-Oxopimeloyl-CoA <=> Glutaryl-CoA. 3-Oxopimeloyl-CoA + CoA <=> Glutaryl-CoA + Acetyl-CoA (R05586, EC 2.3.1.16). Catalysed by acetyl-CoA acyltransferase: fadA.
Xanthine <=> Urate. Xanthine + NAD+ + H2O <=> Urate + NADH + H+ (R02103, EC 1.17.1.4). Catalysed by xanthine dehydrogenase molybdenum-binding subunit: pucD (BkAM31D_03135); xanthine dehydrogenase FAD-binding subunit: pucC (BkAM31D_03130); xanthine dehydrogenase iron-sulfur-binding subunit: pucE (BkAM31D_03140).
5-Hydroxyisourate <=> 5-Hydroxy-2-oxo-4-ureido-2,5-dihydro-1H-imidazole-5-carboxylate. 5-Hydroxyisourate + H2O <=> 5-Hydroxy-2-oxo-4-ureido-2,5-dihydro-1H-imidazole-5-carboxylate (R06601, EC 3.5.2.17). Catalysed by 5-hydroxyisourate hydrolase: pucM (BkAM31D_03165).
(S)-Allantoin <=> Allantoate. (S)-Allantoin + H2O <=> Allantoate (R02425, EC 3.5.2.5). Catalysed by allantoinase: allB (BkAM31D_12385).
Urea <=> HCO3- + Ammonia. Urea + 2 H2O <=> HCO3- + 2 Ammonia (R13420, EC 3.5.1.5). Catalysed by urease subunit alpha: ureC (BkAM31D_24560); urease subunit beta: ureB (BkAM31D_24555); urease subunit gamma: ureA (BkAM31D_24550).
Ammonia <=> L-Glutamine. ATP + L-Glutamate + Ammonia <=> ADP + Orthophosphate + L-Glutamine (R00253, EC 6.3.1.2). Catalysed by glutamine synthetase: glnA_1 (BkAM31D_14265), glnA_2 (BkAM31D_24835).
Allantoate <=> (S)-Ureidoglycine. Allantoate + H2O <=> (S)-Ureidoglycine + Ammonia + CO2 (R02423, EC 3.5.3.9). Catalysed by allantoate deiminase: amaB (BkAM31D_03175).
Urate <=> 5-Hydroxyisourate. Urate + NADH + H+ + Oxygen <=> 5-Hydroxyisourate + NAD+ + H2O (R09514, EC 1.14.13.113). Catalysed by FAD-dependent urate hydroxylase: BkAM31D_24995.
Acrylic acid <=> Propenoyl-CoA. Acetyl-CoA + Acrylic acid <=> Acetate + Propenoyl-CoA (R05509, EC 2.8.3.12). Catalysed by glutaconate CoA-transferase, subunit A: catI (BkAM31D_02935); glutaconate CoA-transferase, subunit B: catJ_2 (BkAM31D_02950).
Acrylic acid <=> Acrylamide. Acrylic acid + Ammonia <=> Acrylamide + H2O (R05551, EC 3.5.1.4). Catalysed by amidase: gatA_3 (BkAM31D_03320), gatA_4 (BkAM31D_08485).
3'-Phosphoadenylyl sulfate <=> Adenylyl sulfate. 3'-Phosphoadenylyl sulfate + H2O <=> Adenylyl sulfate + Orthophosphate (R00508, EC 3.1.3.7). Catalysed by bifunctional oligoribonuclease and PAP phosphatase NrnA: nrnA_1 (BkAM31D_18730).
O-Succinyl-L-homoserine + Hydrogen sulfide <=> L-Homocysteine + Succinate (R01288, EC 2.5.1.48). Catalysed by cystathionine gamma-synthase: metI (BkAM31D_10850), mccB (BkAM31D_11425).
Thiosulfate <=> Sulfite. Thiosulfate + Cyanide ion <=> Sulfite + Thiocyanate (R01931, EC 2.8.1.1). Catalysed by thiosulfate/3-mercaptopyruvate sulfurtransferase: BkAM31D_19400.
D-Glucose 1-phosphate <=> UDP-glucose. UTP + D-Glucose 1-phosphate <=> Diphosphate + UDP-glucose (R00289, EC 2.7.7.9). Catalysed by UTP--glucose-1-phosphate uridylyltransferase: gtaB_1 (BkAM31D_02685), gtaB_2 (BkAM31D_13395), gtaB_3 (BkAM31D_21420), gtaB_4 (BkAM31D_22790).
UDP-glucose <=> UDP-glucuronate. UDP-glucose + H2O + 2 NAD+ <=> UDP-glucuronate + 2 NADH + 2 H+ (R00286, EC 1.1.1.22). Catalysed by UDPglucose 6-dehydrogenase: tuaD_1 (BkAM31D_13390), tuaD_2 (BkAM31D_21430), ugd (BkAM31D_22725).
Ethanol <=> Acetaldehyde. Ethanol + NAD+ <=> Acetaldehyde + NADH + H+ (R00754, EC 1.1.1.1). Catalysed by S-(hydroxymethyl)glutathione dehydrogenase / alcohol dehydrogenase: fdm, fdhA_1, fdhA_2, fdhA_3, frmA; alcohol dehydrogenase, propanol-preferring: adh (BkAM31D_02575).
D-Fructose 1-phosphate <=> Glycerone phosphate. D-Fructose 1-phosphate <=> Glycerone phosphate + D-Glyceraldehyde (R02568, EC 4.1.2.13). Catalysed by fructose-bisphosphate aldolase, class II: fbaA_2, fbaA_3.
alpha-D-Glucose <=> beta-D-Glucose (R01602, EC 5.1.3.3). Catalysed by aldose 1-epimerase: mro (BkAM31D_14035).
beta-D-Glucose <=> beta-D-Glucose 6-phosphate. ATP + beta-D-Glucose <=> ADP + beta-D-Glucose 6-phosphate (R01600, EC 2.7.1.2). Catalysed by glucokinase: glcK (BkAM31D_05750).
alpha-D-Glucose <=> alpha-D-Glucose 6-phosphate. ATP + alpha-D-Glucose <=> ADP + alpha-D-Glucose 6-phosphate (R01786, EC 2.7.1.2). Catalysed by glucokinase: glcK.
D-Glucose 1-phosphate <=> alpha-D-Glucose 6-phosphate (R00959, EC 5.4.2.2). Catalysed by phosphoglucomutase: pgcA (BkAM31D_04265).
Butanal <=> Butanoyl-CoA. Butanal + CoA + NAD+ <=> Butanoyl-CoA + NADH + H+ (R01172, EC 1.2.1.10). Catalysed by acetaldehyde dehydrogenase: mhpF.
Butanoyl-CoA <=> Crotonoyl-CoA. Butanoyl-CoA + FAD <=> FADH2 + Crotonoyl-CoA (R01175, EC 1.3.8.1). Catalysed by butyryl-CoA dehydrogenase: acdA_3 (BkAM31D_24650).
2,4,6/3,5-Pentahydroxycyclohexanone <=> 3D-3,5/4-Trihydroxycyclohexane-1,2-dione. 2,4,6/3,5-Pentahydroxycyclohexanone <=> 3D-3,5/4-Trihydroxycyclohexane-1,2-dione + H2O (R02782, EC 4.2.1.44). Catalysed by inosose dehydratase: iolE (BkAM31D_16265).
D-Glucuronate <=> D-Fructuronate (R01482, EC 5.3.1.12). Catalysed by glucuronate isomerase: uxaC_1, uxaC_2.
L-Homoserine <=> O-Phospho-L-homoserine. ATP + L-Homoserine <=> ADP + O-Phospho-L-homoserine (R01771, EC 2.7.1.39). Catalysed by homoserine kinase: thrB (BkAM31D_19900).
O-Phospho-L-homoserine <=> L-Threonine. O-Phospho-L-homoserine + H2O <=> L-Threonine + Orthophosphate (R01466, EC 4.2.3.1). Catalysed by threonine synthase: thrC_1 (BkAM31D_19905), thrC_2 (BkAM31D_22530).
L-Homoserine <=> L-Aspartate 4-semialdehyde. L-Homoserine + NAD+ <=> L-Aspartate 4-semialdehyde + NADH + H+ (R01773, EC 1.1.1.3). Catalysed by homoserine dehydrogenase: hom_1 (BkAM31D_04790), hom_2 (BkAM31D_11435), hom_3 (BkAM31D_19910).
L-Homoserine <=> L-Aspartate 4-semialdehyde. L-Homoserine + NADP+ <=> L-Aspartate 4-semialdehyde + NADPH + H+ (R01775, EC 1.1.1.3). Catalysed by homoserine dehydrogenase: hom_1, hom_2, hom_3.
L-Homoserine <=> O-Succinyl-L-homoserine. Succinyl-CoA + L-Homoserine <=> CoA + O-Succinyl-L-homoserine (R01777, EC 2.3.1.46). Catalysed by homoserine O-succinyltransferase/O-acetyltransferase: metA (BkAM31D_13775).
Pectin <=> Pectate. Pectin + n H2O <=> n Methanol + Pectate (R02362, EC 3.1.1.11). Catalysed by pectinesterase: pemA (BkAM31D_06500).
Pectate <=> 4-(4-Deoxy-alpha-D-gluc-4-enuronosyl)-D-galacturonate. Pectate <=> 4-(4-Deoxy-alpha-D-gluc-4-enuronosyl)-D-galacturonate + Pectate (R02361, EC 4.2.2.9). Catalysed by pectate disaccharide-lyase: pelX (BkAM31D_11885).
(S)-Lactate <=> Pyruvate. (S)-Lactate + NAD+ <=> Pyruvate + NADH + H+ (R00703, EC 1.1.1.27). Catalysed by L-lactate dehydrogenase: ldhP (BkAM31D_05710), ldh1_2 (BkAM31D_10430).
4-Hydroxyphenylacetate <=> 3,4-Dihydroxyphenylacetate. 4-Hydroxyphenylacetate + Oxygen + NADH + H+ <=> 3,4-Dihydroxyphenylacetate + NAD+ + H2O (R02698, EC 1.14.14.9). Catalysed by 4-hydroxyphenylacetate 3-monooxygenase: BkAM31D_17795.
N-Succinyl-LL-2,6-diaminoheptanedioate <=> LL-2,6-Diaminoheptanedioate. N-Succinyl-LL-2,6-diaminoheptanedioate + H2O <=> Succinate + LL-2,6-Diaminoheptanedioate (R02734, EC 3.5.1.18). Catalysed by succinyl-diaminopimelate desuccinylase: BkAM31D_19100, dapE (BkAM31D_22535).
LL-2,6-Diaminoheptanedioate <=> meso-2,6-Diaminoheptanedioate (R02735, EC 5.1.1.7). Catalysed by diaminopimelate epimerase: dapF (BkAM31D_19855).
meso-2,6-Diaminoheptanedioate <=> L-Lysine. meso-2,6-Diaminoheptanedioate <=> L-Lysine + CO2 (R00451, EC 4.1.1.20). Catalysed by diaminopimelate decarboxylase: lysA (BkAM31D_06445).
4-Hydroxy-3-methoxy-benzaldehyde <=> Vanillate. 4-Hydroxy-3-methoxy-benzaldehyde + NAD+ + H2O <=> Vanillate + NADH + H+ (R05699, EC 1.2.1.67). Catalysed by vanillin dehydrogenase: yfmT_1 (BkAM31D_21970), yfmT_2 (BkAM31D_23915).
D-Fructose <=> D-Fructose 1-phosphate. Protein N(pi)-phospho-L-histidine + D-Fructose <=> Protein histidine + D-Fructose 1-phosphate (R03232, EC 2.7.1.202). Catalysed by fructose PTS system EIIBC or EIIC component: fruA (BkAM31D_03310).
D-Allose 6-phosphate <=> D-Allulose 6-phosphate (R09030, EC 5.3.1.6). Catalysed by ribose 5-phosphate isomerase B: ywlF_1, ywlF_2.
3-Hydroxy-3-(4-methylpent-3-en-1-yl)glutaryl-CoA <=> 7-Methyl-3-oxo-6-octenoyl-CoA. 3-Hydroxy-3-(4-methylpent-3-en-1-yl)glutaryl-CoA <=> 7-Methyl-3-oxo-6-octenoyl-CoA + Acetate (R08090, EC 4.1.3.4). Catalysed by hydroxymethylglutaryl-CoA lyase: yngG_1 (BkAM31D_04330), yngG_2 (BkAM31D_15810), yngG_3 (BkAM31D_23470).
7-Methyl-3-oxo-6-octenoyl-CoA <=> 5-Methylhex-4-enoyl-CoA + Acetyl-CoA. 7-Methyl-3-oxo-6-octenoyl-CoA + CoA <=> 5-Methylhex-4-enoyl-CoA + Acetyl-CoA (R08091, EC 2.3.1.16). Catalysed by acetyl-CoA acyltransferase: fadA.
5-Methyl-3-oxo-4-hexenoyl-CoA <=> 3-Methylcrotonyl-CoA. 5-Methyl-3-oxo-4-hexenoyl-CoA + CoA <=> 3-Methylcrotonyl-CoA + Acetyl-CoA (R08095, EC 2.3.1.16). Catalysed by acetyl-CoA acyltransferase: fadA.
O-Phospho-L-serine <=> 3-Phosphonooxypyruvate. O-Phospho-L-serine + 2-Oxoglutarate <=> 3-Phosphonooxypyruvate + L-Glutamate (R04173, EC 2.6.1.52). Catalysed by phosphoserine aminotransferase: serC_1 (BkAM31D_04475).
2,3,4,5-Tetrahydrodipicolinate <=> (2S,4S)-4-Hydroxy-2,3,4,5-tetrahydrodipicolinate. 2,3,4,5-Tetrahydrodipicolinate + NAD+ + H2O <=> (2S,4S)-4-Hydroxy-2,3,4,5-tetrahydrodipicolinate + NADH + H+ (R04198, EC 1.17.1.8). Catalysed by 4-hydroxy-tetrahydrodipicolinate reductase: dapB (BkAM31D_11120).
2,3,4,5-Tetrahydrodipicolinate <=> (2S,4S)-4-Hydroxy-2,3,4,5-tetrahydrodipicolinate. 2,3,4,5-Tetrahydrodipicolinate + NADP+ + H2O <=> (2S,4S)-4-Hydroxy-2,3,4,5-tetrahydrodipicolinate + NADPH + H+ (R04199, EC 1.17.1.8). Catalysed by 4-hydroxy-tetrahydrodipicolinate reductase: dapB.
3-Chloro-cis,cis-muconate <=> Protoanemonin. 3-Chloro-cis,cis-muconate <=> Protoanemonin + Hydrochloric acid + CO2 (R05390, EC 5.5.1.1). Catalysed by muconate cycloisomerase: catB.
N-Succinyl-LL-2,6-diaminoheptanedioate <=> N-Succinyl-2-L-amino-6-oxoheptanedioate. N-Succinyl-LL-2,6-diaminoheptanedioate + 2-Oxoglutarate <=> N-Succinyl-2-L-amino-6-oxoheptanedioate + L-Glutamate (R04475, EC 2.6.1.17). Catalysed by acetylornithine/N-succinyldiaminopimelate aminotransferase: argD_1 (BkAM31D_15735).
1,1-Dichloro-2-(dihydroxy-4'-chlorophenyl)-2-(4'-chlorophenyl)ethylene <=> 6-Oxo-2-hydroxy-7-(4'-chlorophenyl)-3,8,8-trichloroocta-2E,4E,7E-trienoate. 1,1-Dichloro-2-(dihydroxy-4'-chlorophenyl)-2-(4'-chlorophenyl)ethylene + Oxygen <=> 6-Oxo-2-hydroxy-7-(4'-chlorophenyl)-3,8,8-trichloroocta-2E,4E,7E-trienoate (R05256, EC 1.13.11.-). Catalysed by biphenyl-2,3-diol 1,2-dioxygenase: bphC.
3-Sulfocatechol <=> 2-Hydroxymuconate. 3-Sulfocatechol + Oxygen + H2O <=> 2-Hydroxymuconate + Sulfite (R07795, EC 1.13.11.2). Catalysed by catechol 2,3-dioxygenase: catE.
Chloroacetaldehyde <=> Chloroacetic acid. Chloroacetaldehyde + NAD+ + H2O <=> Chloroacetic acid + NADH + H+ (R05286, EC 1.2.1.3). Catalysed by aldehyde dehydrogenase (NAD+): gbsA_2.
4-Methylmuconolactone <=> 3-Methyl-cis,cis-hexadienedioate (R05300, EC 5.5.1.1). Catalysed by muconate cycloisomerase: catB.
trans-3-Chloro-2-propene-1-ol <=> trans-3-Chloroallyl aldehyde. trans-3-Chloro-2-propene-1-ol + NAD+ <=> trans-3-Chloroallyl aldehyde + NADH + H+ (R05233, EC 1.1.1.1). Catalysed by S-(hydroxymethyl)glutathione dehydrogenase / alcohol dehydrogenase: fdm, fdhA_1, fdhA_2, fdhA_3, frmA; alcohol dehydrogenase, propanol-preferring: adh.
trans-3-Chloroallyl aldehyde <=> trans-3-Chloroacrylic acid. trans-3-Chloroallyl aldehyde + H2O <=> trans-3-Chloroacrylic acid + 2 H+ (R05237, EC 1.2.1.3). Catalysed by aldehyde dehydrogenase (NAD+): gbsA_2.
cis-3-Chloro-2-propene-1-ol <=> cis-3-Chloroallyl aldehyde. cis-3-Chloro-2-propene-1-ol + NAD+ <=> cis-3-Chloroallyl aldehyde + NADH + H+ (R05234, EC 1.1.1.1). Catalysed by S-(hydroxymethyl)glutathione dehydrogenase / alcohol dehydrogenase: fdm, fdhA_1, fdhA_2, fdhA_3, frmA; alcohol dehydrogenase, propanol-preferring: adh.
cis-3-Chloroallyl aldehyde <=> cis-3-Chloroacrylic acid. cis-3-Chloroallyl aldehyde + H2O <=> cis-3-Chloroacrylic acid + 2 H+ (R05238, EC 1.2.1.3). Catalysed by aldehyde dehydrogenase (NAD+): gbsA_2.
3-Vinylcatechol <=> 2-Hydroxy-6-oxoocta-2,4,7-trienoate. 3-Vinylcatechol + Oxygen <=> 2-Hydroxy-6-oxoocta-2,4,7-trienoate (R05404, EC 1.13.11.2). Catalysed by catechol 2,3-dioxygenase: catE.
Benzoylacetyl-CoA <=> Benzoyl-CoA. Benzoylacetyl-CoA + CoA <=> Benzoyl-CoA + Acetyl-CoA (R05506, EC 2.3.1.16). Catalysed by acetyl-CoA acyltransferase: fadA.
3-(3-Hydroxyphenyl)propanoic acid <=> 3-(2,3-Dihydroxyphenyl)propanoate. 3-(3-Hydroxyphenyl)propanoic acid + Oxygen + NADH + H+ <=> 3-(2,3-Dihydroxyphenyl)propanoate + H2O + NAD+ (R06786, EC 1.14.13.127). Catalysed by 3-(3-hydroxy-phenyl)propionate hydroxylase: pcpB.
4-Chlorocatechol <=> 5-Chloro-2-hydroxymuconic semialdehyde. 4-Chlorocatechol + Oxygen <=> 5-Chloro-2-hydroxymuconic semialdehyde (R05406, EC 1.13.11.2). Catalysed by catechol 2,3-dioxygenase: catE.
Lactoyl-CoA <=> (S)-Lactate. Lactoyl-CoA + Acetate <=> (S)-Lactate + Acetyl-CoA (R05508, EC 2.8.3.1). Catalysed by propionate CoA-transferase: ydiF (BkAM31D_11735).
3-Chlorocatechol <=> 3-Chloro-2-hydroxymuconic semialdehyde. 3-Chlorocatechol + Oxygen <=> 3-Chloro-2-hydroxymuconic semialdehyde (R07827, EC 1.13.11.39). Catalysed by biphenyl-2,3-diol 1,2-dioxygenase: bphC.
4-Hydroxyphenacyl alcohol <=> 4-Hydroxybenzoate. 4-Hydroxyphenacyl alcohol + Oxygen <=> 4-Hydroxybenzoate + Formate (R01305, EC 1.13.11.41). Catalysed by 2,4'-dihydroxyacetophenone dioxygenase: BkAM31D_16380, BkAM31D_22655.
1-Hydroxymethylnaphthalene <=> 1-Naphthaldehyde. 1-Hydroxymethylnaphthalene + NAD+ <=> 1-Naphthaldehyde + NADH + H+ (R06917, EC 1.1.1.1). Catalysed by S-(hydroxymethyl)glutathione dehydrogenase / alcohol dehydrogenase: fdm, fdhA_1, fdhA_2, fdhA_3, frmA; alcohol dehydrogenase, propanol-preferring: adh.
(2-Naphthyl)methanol <=> 2-Naphthaldehyde. (2-Naphthyl)methanol + NAD+ <=> 2-Naphthaldehyde + NADH + H+ (R06927, EC 1.1.1.1). Catalysed by S-(hydroxymethyl)glutathione dehydrogenase / alcohol dehydrogenase: fdm, fdhA_1, fdhA_2, fdhA_3, frmA; alcohol dehydrogenase, propanol-preferring: adh.
2-Phenylacetamide <=> Phenylacetic acid. 2-Phenylacetamide + H2O <=> Phenylacetic acid + Ammonia (R02540, EC 3.5.1.4). Catalysed by amidase: gatA_3, gatA_4.
3-Hydroxy-5-oxohexanoate <=> 3-Hydroxy-5-oxohexanoyl-CoA. 3-Hydroxy-5-oxohexanoate + Acetyl-CoA <=> 3-Hydroxy-5-oxohexanoyl-CoA + Acetate (R07832, EC 2.8.3.8). Catalysed by acetate CoA/acetoacetate CoA-transferase alpha subunit: atoD (BkAM31D_12410); acetate CoA/acetoacetate CoA-transferase beta subunit: scoB_1 (BkAM31D_12405).
Benzamide <=> Benzoate. Benzamide + H2O <=> Benzoate + Ammonia (R05590, EC 3.5.1.4). Catalysed by amidase: gatA_3, gatA_4.
3-Fluoro-cis,cis-muconate <=> 4-Fluoromuconolactone (R08116, EC 5.5.1.1). Catalysed by muconate cycloisomerase: catB.
scyllo-Inositol <=> 2,4,6/3,5-Pentahydroxycyclohexanone. scyllo-Inositol + NADP+ <=> 2,4,6/3,5-Pentahydroxycyclohexanone + NADPH + H+ (R09954, EC 1.1.1.-). Catalysed by scyllo-inositol 2-dehydrogenase (NADP+): afr_1 (BkAM31D_04160).
Methanesulfonic acid <=> Sulfite. Methanesulfonic acid + Reduced FMN + Oxygen <=> FMN + Sulfite + H2O + Formaldehyde (R10206, EC 1.14.14.34, 1.14.14.5). Catalysed by FMN reductase: BkAM31D_11875.
Oxamate <=> Ammonia + Oxalate. Oxamate + H2O <=> Oxalate + Ammonia (R11617, EC 3.5.1.126). Catalysed by oxamate amidohydrolase: ywrD_1 (BkAM31D_03225).
3,24-Dioxocholest-4-en-26-oyl-CoA <=> 3-Oxochol-4-en-24-oyl-CoA. 3,24-Dioxocholest-4-en-26-oyl-CoA + CoA <=> 3-Oxochol-4-en-24-oyl-CoA + Propanoyl-CoA (R13467, EC 2.3.1.16). Catalysed by acetyl-CoA acyltransferase: fadA.
3,22-Dioxochol-4-en-24-oyl-CoA <=> 3-Oxopregnene-20-carboxyl-CoA. 3,22-Dioxochol-4-en-24-oyl-CoA + CoA <=> 3-Oxopregnene-20-carboxyl-CoA + Acetyl-CoA (R13471, EC 2.3.1.16). Catalysed by acetyl-CoA acyltransferase: fadA.
3-[(3aS,4S,5R,7aS)-5-Hydroxy-7a-methyl-1-oxooctahydro-1H-inden-4-yl]-3-oxopropanoyl-CoA <=> (3aS,4S,5R,7aS)-5-Hydroxy-7a-methyl-1-oxooctahydro-1H-indene-4-carboxyl-CoA + Acetyl-CoA. 3-[(3aS,4S,5R,7aS)-5-Hydroxy-7a-methyl-1-oxooctahydro-1H-inden-4-yl]-3-oxopropanoyl-CoA + CoA <=> (3aS,4S,5R,7aS)-5-Hydroxy-7a-methyl-1-oxooctahydro-1H-indene-4-carboxyl-CoA + Acetyl-CoA (R13479, EC 2.3.1.16). Catalysed by acetyl-CoA acyltransferase: fadA.
9-Carboxy-6-methyl-3,7-dioxononanoyl-CoA <=> 7-Carboxy-4-methyl-5-oxoheptanoyl-CoA. 9-Carboxy-6-methyl-3,7-dioxononanoyl-CoA + CoA <=> 7-Carboxy-4-methyl-5-oxoheptanoyl-CoA + Acetyl-CoA (R13483, EC 2.3.1.16). Catalysed by acetyl-CoA acyltransferase: fadA.

Other genes on the map:
kduI (BkAM31D_06465): 4-deoxy-L-threo-5-hexosulose-uronate ketol-isomerase [K01815; EC 5.3.1.17]
BkAM31D_06530: Cupin domain protein [K26933; EC 4.2.99.25]

Modules complete in this genome:
Ectoine biosynthesis, aspartate => ectoine (M00033)
Formaldehyde assimilation, ribulose monophosphate pathway (M00345)
Pentose phosphate pathway (Pentose phosphate cycle) (M00004)
Pentose phosphate pathway, oxidative phase, glucose-6P => ribulose-5P (M00006)
Pentose phosphate pathway, non-oxidative phase, fructose-6P => ribose-5P (M00007)
Assimilatory sulfate reduction, sulfate => H2S (M00176)
Assimilatory nitrate reduction, nitrate => ammonia (M00531)
Galacturonate degradation, bacteria, galacturonate => pyruvate + glyceraldehyde-3P (M00631)
Phosphate acetyltransferase-acetate kinase pathway, acetyl-CoA => acetate (M00579)
CAM (Crassulacean acid metabolism), dark (M00168)
